Path2Models BMID000000141438: Polyketide sugar unit biosynthesis
Organism: Rickettsia heilongjiangensis (strain ATCC VR-1524 / 054)
4 reactions and 2 genes.
The model assigns no subsystems; reactions are grouped by the KEGG pathway of their KEGG reaction, so a group may be only a fragment of its pathway. Arrows are two-way because the pipeline did not curate directions.

reaction | equation | compartment | EC | gene rule | PMID
MNXR19172_i: dTDP-6-deoxy-L-talose:NADP+ 4-oxidoreductase | H(+) + dTDP-4-dehydro-6-deoxy-L-mannose(2-) + NADPH <-> NADP(+) + dTDP-6-deoxy-beta-L-mannose | intracellular | 1.1.1.133, 1.1.1.134 | Rh054_02630 or MetaCyc_GI4V_473_MONOMER | -
MNXR20325_i: dTDP-4-dehydro-6-deoxy-D-glucose 3,5-epimerase | dTDP-4-dehydro-6-deoxy-L-mannose(2-) <-> dTDP-4-dehydro-6-deoxy-alpha-D-glucose | intracellular | 5.1.3.13 | - | -
MNXR5009_i: dTDPglucose 4,6-hydro-lyase | H2O + dTDP-4-dehydro-6-deoxy-alpha-D-glucose <-> dTDP-alpha-D-glucose | intracellular | 4.2.1.46 | - | -
MNXR31449_i: dTTP:alpha-D-glucose-1-phosphate thymidylyltransferase | H(+) + diphosphate(3-) + dTDP-alpha-D-glucose <-> H(+) + dTTP(3-) + alpha-D-glucose 1-phosphate(2-) | intracellular | 2.7.7.24, 2.7.7.33 | - | -